SRR9220299.asm1 (Gibbons-Lab/2021_microbiome_course_data): Fatty acid activation
Organism: an organism or community that the file does not name
7 reactions and 6 genes.
The model file names no subsystems; reactions are grouped by the subsystem or pathway that their identifiers have in BiGG, VMH, KEGG or MetaCyc, so a group may be only a fragment of its pathway.

1. Fatty acid  CoA ligase  hexadecanoate (FACOAL160), EC 6.2.1.3
   ATP + Coenzyme A + Hexadecanoate (n-C16:0) => AMP + Palmitoyl-CoA (n-C16:0CoA) + Diphosphate  (cytosol)
   Genes: k141_243_160 or k141_293_14 or k141_327_26 or k141_437_14 or k141_445_35
   Rhea 30751, 30752; KEGG R01280; MetaNetX MNXR99153

2. Fatty acid  CoA ligase  hexadecenoate (FACOAL161)
   ATP + Coenzyme A + Hexadecenoate (n-C16:1) => AMP + Hexadecenoyl-CoA (n-C16:1CoA) + Diphosphate  (cytosol)
   Genes: k141_243_160 or k141_293_14 or k141_327_26 or k141_437_14 or k141_445_35
   MetaNetX MNXR99156

3. Fatty acid  CoA ligase  octadecanoate (FACOAL180), EC 6.2.1.3
   ATP + Coenzyme A + Octadecanoate (n-C18:0) => AMP + Diphosphate + Stearoyl-CoA (n-C18:0CoA)  (cytosol)
   Genes: k141_243_160 or k141_293_14 or k141_327_26 or k141_437_14 or k141_445_35
   Rhea 33615, 33616; MetaNetX MNXR99164

4. Fatty acid  CoA ligase  octadecenoate (FACOAL181)
   ATP + Coenzyme A + Octadecenoate (n-C18:1) => AMP + Octadecenoyl-CoA (n-C18:1CoA) + Diphosphate  (cytosol)
   Genes: k141_243_160 or k141_266_6 or k141_293_14 or k141_327_26 or k141_437_14 or k141_445_35
   MetaNetX MNXR99168

5. Fatty-acid--CoA ligase (FACOAL1812)
   ATP + Coenzyme A + Vaccenic acid => AMP + Diphosphate + Vaccenyl coenzyme A  (cytosol)
   Genes: k141_243_160 or k141_437_14
   MetaNetX MNXR99170

6. Linoleic acid:CoA ligase (AMP-forming) (FACOAL1821), EC 6.2.1.3
   ATP + Coenzyme A + Linoleic acid (all cis C18:2) n-6 => AMP + Linoleic coenzyme A + Diphosphate  (cytosol)
   Genes: k141_243_160 or k141_293_14 or k141_327_26 or k141_437_14 or k141_445_35
   Rhea 33651, 33652; MetaNetX MNXR99175

7. Fatty-acid--CoA ligase (octanoate) (FACOAL80), EC 6.2.1.3
   ATP + Coenzyme A + Octanoate (n-C8:0) => AMP + Octanoyl-CoA (n-C8:0CoA) + Diphosphate  (cytosol)
   Genes: k141_243_160 or k141_293_14 or k141_327_26 or k141_437_14 or k141_445_35
   Rhea 33631, 33632; MetaNetX MNXR99205

Genes: k141_243_160, k141_293_14, k141_327_26, k141_437_14, k141_445_35, k141_266_6